Pathway: Biosynthesis of secondary metabolites - Pseudomonas sp. HN11
KEGG pathway pshn01110
Organism: Pseudomonas sp. HN11 (Prokaryotes > Bacteria > other Gammaproteobacteria > Pseudomonas)
The steps and any description are KEGG's general ones. This genome's genes are matched to them by orthology.
Only part of this genome's gene assignments is listed here.
Class: Pathway map

Heme biosynthesis, plants and bacteria, glutamate => heme (module M00121, partly present)
Step 1: L-Glutamate <=> L-Glutamyl-tRNA(Glu). tRNA(Glu) + L-Glutamate + ATP <=> L-Glutamyl-tRNA(Glu) + Diphosphate + AMP (R05578, EC 6.1.1.17). Catalysed by glutamyl-tRNA synthetase: gltX (LVW35_19115).
Step 2: L-Glutamyl-tRNA(Glu) <=> (S)-4-Amino-5-oxopentanoate. L-Glutamyl-tRNA(Glu) + NADPH + H+ <=> (S)-4-Amino-5-oxopentanoate + tRNA(Glu) + NADP+ (R04109, EC 1.2.1.70). Catalysed by glutamyl-tRNA reductase: hemA (LVW35_03595).
Step 3: (S)-4-Amino-5-oxopentanoate <=> 5-Aminolevulinate. Reaction R02272.
Step 4: 5-Aminolevulinate <=> Porphobilinogen. 2 5-Aminolevulinate <=> Porphobilinogen + 2 H2O (R00036, EC 4.2.1.24). Catalysed by porphobilinogen synthase: hemB (LVW35_09960), hemB (LVW35_27650).
Step 5: Porphobilinogen <=> Hydroxymethylbilane. 4 Porphobilinogen + H2O <=> Hydroxymethylbilane + 4 Ammonia (R00084, EC 2.5.1.61). Catalysed by hydroxymethylbilane synthase: hemC (LVW35_27735).
Step 6: Hydroxymethylbilane <=> Uroporphyrinogen III. Reaction R03165.
Step 7: Uroporphyrinogen III <=> Coproporphyrinogen III. Uroporphyrinogen III <=> Coproporphyrinogen III + 4 CO2 (R03197, EC 4.1.1.37). Catalysed by uroporphyrinogen decarboxylase: hemE (LVW35_02010).
Step 8: Coproporphyrinogen III <=> Protoporphyrinogen IX. Coproporphyrinogen III + Oxygen <=> Protoporphyrinogen IX + 2 CO2 + 2 H2O (R03220, EC 1.3.3.3). Catalysed by coproporphyrinogen III oxidase: hemF (LVW35_00110). Alternatively: Coproporphyrinogen III + 2 S-Adenosyl-L-methionine <=> Protoporphyrinogen IX + 2 CO2 + 2 L-Methionine + 2 5'-Deoxyadenosine (R06895, EC 1.3.98.3). Catalysed by oxygen-independent coproporphyrinogen III oxidase: hemN (LVW35_21160).
Step 9: Protoporphyrinogen IX => Protoporphyrin. Reaction R03222 or R09489 or R12605.
Step 10: Protoporphyrin <=> Heme. Reaction R00310.

Siroheme biosynthesis, glutamyl-tRNA => siroheme (module M00846, partly present)
Step 1: L-Glutamyl-tRNA(Glu) <=> (S)-4-Amino-5-oxopentanoate. Reaction R04109 (hemA), as in step 2 of module M00121.
Step 2: (S)-4-Amino-5-oxopentanoate <=> 5-Aminolevulinate. Reaction R02272.
Step 3: 5-Aminolevulinate <=> Porphobilinogen. Reaction R00036 (hemB), as in step 4 of module M00121.
Step 4: Porphobilinogen <=> Hydroxymethylbilane. Reaction R00084 (hemC), as in step 5 of module M00121.
Step 5: Hydroxymethylbilane <=> Uroporphyrinogen III. Reaction R03165.
Step 6: Uroporphyrinogen III <=> Precorrin 2. 2 S-Adenosyl-L-methionine + Uroporphyrinogen III <=> 2 S-Adenosyl-L-homocysteine + Precorrin 2 (R03194, EC 2.1.1.107). Catalysed by uroporphyrin-III C-methyltransferase / precorrin-2 dehydrogenase / sirohydrochlorin ferrochelatase: cysG (LVW35_16630).
Step 7: Precorrin 2 <=> Sirohydrochlorin. Precorrin 2 + NAD+ <=> Sirohydrochlorin + NADH + H+ (R03947, EC 1.3.1.76). Catalysed by uroporphyrin-III C-methyltransferase / precorrin-2 dehydrogenase / sirohydrochlorin ferrochelatase: cysG.
Step 8: Sirohydrochlorin <=> Siroheme. Siroheme + 2 H+ <=> Fe2+ + Sirohydrochlorin (R02864, EC 4.99.1.4). Catalysed by uroporphyrin-III C-methyltransferase / precorrin-2 dehydrogenase / sirohydrochlorin ferrochelatase: cysG.

Glyoxylate cycle (module M00012, partly present)
Step 1: Acetyl-CoA + Oxaloacetate <=> Citrate. Citrate + CoA <=> Acetyl-CoA + H2O + Oxaloacetate (R00351, EC 2.3.3.5). Catalysed by 2-methylcitrate synthase: prpC (LVW35_21465).
Step 2: Citrate <=> cis-Aconitate. Citrate <=> cis-Aconitate + H2O (R01325, EC 4.2.1.3). Catalysed by aconitate hydratase 2 / 2-methylisocitrate dehydratase: acnB (LVW35_13195).
Step 3: cis-Aconitate <=> Isocitrate. Isocitrate <=> cis-Aconitate + H2O (R01900, EC 4.2.1.3). Catalysed by aconitate hydratase 2 / 2-methylisocitrate dehydratase: acnB.
Step 4: Isocitrate <=> Glyoxylate. Isocitrate <=> Succinate + Glyoxylate (R00479, EC 4.1.3.1). Catalysed by isocitrate/methylisocitrate lyase: aceA (LVW35_16740).
Step 5: Acetyl-CoA + Glyoxylate => (S)-Malate. Reaction R00472 or R00473 then R10612.
Step 6: (S)-Malate <=> Oxaloacetate. Reaction R00342.

C10-C20 isoprenoid biosynthesis, bacteria (module M00364, partly present)
Step 1: Dimethylallyl diphosphate + Isopentenyl diphosphate <=> Geranyl diphosphate. Dimethylallyl diphosphate + Isopentenyl diphosphate <=> Diphosphate + Geranyl diphosphate (R01658, EC 2.5.1.1). Catalysed by geranylgeranyl diphosphate synthase, type II: ispA (LVW35_25365).
Step 2: Geranyl diphosphate + Isopentenyl diphosphate <=> trans,trans-Farnesyl diphosphate. Geranyl diphosphate + Isopentenyl diphosphate <=> Diphosphate + trans,trans-Farnesyl diphosphate (R02003, EC 2.5.1.10). Catalysed by geranylgeranyl diphosphate synthase, type II: ispA.
Step 3: trans,trans-Farnesyl diphosphate + Isopentenyl diphosphate <=> Geranylgeranyl diphosphate. trans,trans-Farnesyl diphosphate + Isopentenyl diphosphate <=> Diphosphate + Geranylgeranyl diphosphate (R02061, EC 2.5.1.29). Catalysed by geranylgeranyl diphosphate synthase, type II: ispA.

Further reactions
* 3-Oxo-OPC8-CoA <=> OPC6-CoA. OPC6-CoA + Acetyl-CoA <=> CoA + 3-Oxo-OPC8-CoA (R07891, EC 2.3.1.16). Catalysed by acetyl-CoA acyltransferase: LVW35_19840.
* 3-Oxo-OPC6-CoA <=> OPC4-CoA. OPC4-CoA + Acetyl-CoA <=> CoA + 3-Oxo-OPC6-CoA (R07895, EC 2.3.1.16). Catalysed by acetyl-CoA acyltransferase: LVW35_19840.
* 3-Oxo-OPC4-CoA <=> (+)-7-Isojasmonic acid CoA. (+)-7-Isojasmonic acid CoA + Acetyl-CoA <=> CoA + 3-Oxo-OPC4-CoA (R07899, EC 2.3.1.16). Catalysed by acetyl-CoA acyltransferase: LVW35_19840.
* Acetyl-CoA <=> Acetoacetyl-CoA. 2 Acetyl-CoA <=> CoA + Acetoacetyl-CoA (R00238, EC 2.3.1.16). Catalysed by acetyl-CoA acyltransferase: LVW35_19840.
* trans-Anhydromevalonate 5-phosphate <=> Isopentenyl phosphate. trans-Anhydromevalonate 5-phosphate <=> Isopentenyl phosphate + CO2 (R12895, EC 4.1.1.126). Catalysed by flavin prenyltransferase: ubiX (LVW35_25245).
* Pyruvate <=> (S)-2-Acetolactate. (S)-2-Acetolactate + CO2 <=> 2 Pyruvate (R00226, EC 2.2.1.6). Catalysed by acetolactate synthase I/III small subunit: ilvN (LVW35_24260).
* 2-Oxobutanoate <=> (S)-2-Aceto-2-hydroxybutanoate. Pyruvate + 2-Oxobutanoate <=> (S)-2-Aceto-2-hydroxybutanoate + CO2 (R08648, EC 2.2.1.6). Catalysed by acetolactate synthase I/III small subunit: ilvN.
* Phosphoribosyl-AMP <=> 5-(5-Phospho-D-ribosylaminoformimino)-1-(5-phosphoribosyl)-imidazole-4-carboxamide. Phosphoribosyl-AMP + H2O <=> 5-(5-Phospho-D-ribosylaminoformimino)-1-(5-phosphoribosyl)-imidazole-4-carboxamide (R04037, EC 3.5.4.19). Catalysed by phosphoribosyl-AMP cyclohydrolase: hisI (LVW35_01860).
* 3-(Imidazol-4-yl)-2-oxopropyl phosphate <=> L-Histidinol phosphate. L-Histidinol phosphate + 2-Oxoglutarate <=> 3-(Imidazol-4-yl)-2-oxopropyl phosphate + L-Glutamate (R03243, EC 2.6.1.9). Catalysed by histidinol-phosphate aminotransferase: hisC (LVW35_04455), hisC (LVW35_07965).
* L-Histidinol <=> L-Histidinal. L-Histidinol + NAD+ <=> L-Histidinal + NADH + H+ (R03012, EC 1.1.1.23). Catalysed by histidinol dehydrogenase: hisD (LVW35_04450).
* L-Histidinal <=> L-Histidine. L-Histidinal + H2O + NAD+ <=> L-Histidine + NADH + H+ (R01163, EC 1.1.1.23). Catalysed by histidinol dehydrogenase: hisD.
* Hydrogen peroxide <=> Oxygen. 2 Hydrogen peroxide <=> Oxygen + 2 H2O (R00009, EC 1.11.1.6). Catalysed by catalase: katB (LVW35_24740).
* Glycine <=> Ammonia. Glycine + Tetrahydrofolate + NAD+ <=> 5,10-Methylenetetrahydrofolate + Ammonia + CO2 + NADH + H+ (R01221, EC 1.4.1.27). Catalysed by dihydrolipoyl dehydrogenase: lpdA (LVW35_08745), lpdA (LVW35_17830); glycine cleavage system T protein (aminomethyltransferase): gcvT (LVW35_22810), gcvT (LVW35_27475).
* GTP <=> 2,5-Diamino-6-(5-phospho-D-ribosylamino)pyrimidin-4(3H)-one. GTP + 4 H2O <=> Formate + 2,5-Diamino-6-(5-phospho-D-ribosylamino)pyrimidin-4(3H)-one + 2 Orthophosphate (R00425, EC 3.5.4.25). Catalysed by GTP cyclohydrolase II: ribA (LVW35_25390).
* 4-Hydroxy-3-polyprenylbenzoate <=> 2-Polyprenylphenol. 2-Polyprenylphenol + CO2 <=> 4-Hydroxy-3-polyprenylbenzoate (R04985, EC 4.1.1.98). Catalysed by flavin prenyltransferase: ubiX.
* 2-Polyprenyl-6-hydroxyphenol <=> 2-Polyprenyl-6-methoxyphenol. 2-Polyprenyl-6-hydroxyphenol + S-Adenosyl-L-methionine <=> 2-Polyprenyl-6-methoxyphenol + S-Adenosyl-L-homocysteine (R08769, EC 2.1.1.222). Catalysed by 2-polyprenyl-6-hydroxyphenyl methylase / 3-demethylubiquinone-9 3-methyltransferase: ubiG (LVW35_07935).
* 2-Polyprenyl-6-methoxyphenol <=> 2-Methoxy-6-all-trans-polyprenyl-1,4-benzoquinol. 2-Polyprenyl-6-methoxyphenol + Oxygen <=> 2-Methoxy-6-all-trans-polyprenyl-1,4-benzoquinol + H2O (R12658, EC 1.14.13.-). Catalysed by 2-octaprenyl-6-methoxyphenol hydroxylase: ubiH (LVW35_27500).
* 3-Demethylubiquinol <=> Ubiquinol. S-Adenosyl-L-methionine + 3-Demethylubiquinol <=> S-Adenosyl-L-homocysteine + Ubiquinol (R12657, EC 2.1.1.64). Catalysed by 2-polyprenyl-6-hydroxyphenyl methylase / 3-demethylubiquinone-9 3-methyltransferase: ubiG.
* 1-Deoxy-D-xylulose 5-phosphate <=> 2-C-Methyl-D-erythritol 4-phosphate. 2-C-Methyl-D-erythritol 4-phosphate + NADP+ <=> 1-Deoxy-D-xylulose 5-phosphate + NADPH + H+ (R05688, EC 1.1.1.267). Catalysed by 1-deoxy-D-xylulose-5-phosphate reductoisomerase: ispC (LVW35_06175).
* 2-C-Methyl-D-erythritol 2,4-cyclodiphosphate <=> 1-Hydroxy-2-methyl-2-butenyl 4-diphosphate. 2-C-Methyl-D-erythritol 2,4-cyclodiphosphate + 2 Reduced ferredoxin <=> 1-Hydroxy-2-methyl-2-butenyl 4-diphosphate + H2O + 2 Oxidized ferredoxin (R08689, EC 1.17.7.1). Catalysed by (E)-4-hydroxy-3-methylbut-2-enyl-diphosphate synthase: ispG (LVW35_23585).
* 2-C-Methyl-D-erythritol 2,4-cyclodiphosphate <=> 1-Hydroxy-2-methyl-2-butenyl 4-diphosphate. 1-Hydroxy-2-methyl-2-butenyl 4-diphosphate + H2O + Oxidized flavodoxin <=> 2-C-Methyl-D-erythritol 2,4-cyclodiphosphate + Reduced flavodoxin (R10859, EC 1.17.7.3). Catalysed by (E)-4-hydroxy-3-methylbut-2-enyl-diphosphate synthase: ispG.
* L-Methionine <=> S-Adenosyl-L-methionine. Orthophosphate + Diphosphate + S-Adenosyl-L-methionine <=> ATP + L-Methionine + H2O (R00177, EC 2.5.1.6). Catalysed by S-adenosylmethionine synthetase: metK (LVW35_26660).
* 4-Phospho-L-aspartate <=> L-Aspartate 4-semialdehyde. L-Aspartate 4-semialdehyde + Orthophosphate + NADP+ <=> 4-Phospho-L-aspartate + NADPH + H+ (R02291, EC 1.2.1.11). Catalysed by aspartate-semialdehyde dehydrogenase: asd (LVW35_19025).
* (2S,4S)-4-Hydroxy-2,3,4,5-tetrahydrodipicolinate <=> 2,3,4,5-Tetrahydrodipicolinate. 2,3,4,5-Tetrahydrodipicolinate + NAD+ + H2O <=> (2S,4S)-4-Hydroxy-2,3,4,5-tetrahydrodipicolinate + NADH + H+ (R04198, EC 1.17.1.8). Catalysed by 4-hydroxy-tetrahydrodipicolinate reductase: dapB (LVW35_24505).
* (2S,4S)-4-Hydroxy-2,3,4,5-tetrahydrodipicolinate <=> 2,3,4,5-Tetrahydrodipicolinate. 2,3,4,5-Tetrahydrodipicolinate + NADP+ + H2O <=> (2S,4S)-4-Hydroxy-2,3,4,5-tetrahydrodipicolinate + NADPH + H+ (R04199, EC 1.17.1.8). Catalysed by 4-hydroxy-tetrahydrodipicolinate reductase: dapB.
* LL-2,6-Diaminoheptanedioate <=> meso-2,6-Diaminoheptanedioate (R02735, EC 5.1.1.7). Catalysed by diaminopimelate epimerase: dapF (LVW35_27795).
* Phosphoenolpyruvate + D-Erythrose 4-phosphate <=> 2-Dehydro-3-deoxy-D-arabino-heptonate 7-phosphate. Phosphoenolpyruvate + D-Erythrose 4-phosphate + H2O <=> 2-Dehydro-3-deoxy-D-arabino-heptonate 7-phosphate + Orthophosphate (R01826, EC 2.5.1.54). Catalysed by 3-deoxy-7-phosphoheptulonate synthase: LVW35_08350.
* 2-Dehydro-3-deoxy-D-arabino-heptonate 7-phosphate <=> 3-Dehydroquinate. 2-Dehydro-3-deoxy-D-arabino-heptonate 7-phosphate <=> 3-Dehydroquinate + Orthophosphate (R03083, EC 4.2.3.4). Catalysed by 3-dehydroquinate synthase: aroB (LVW35_01990).
* 3-Dehydroquinate <=> 3-Dehydroshikimate. 3-Dehydroquinate <=> 3-Dehydroshikimate + H2O (R03084, EC 4.2.1.10). Catalysed by 3-dehydroquinate dehydratase II: aroQ (LVW35_03005), aroQ (LVW35_24865).
* ADP-glucose <=> Amylose. ADP-glucose + Amylose <=> ADP + Amylose (R02421, EC 2.4.1.21). Catalysed by starch synthase: glgA (LVW35_13705).
* L-Serine <=> O-Acetyl-L-serine. L-Serine + Acetyl-CoA <=> O-Acetyl-L-serine + CoA (R00586, EC 2.3.1.30). Catalysed by serine O-acetyltransferase: cysE (LVW35_23650).
* L-Glutamine <=> Carbamoyl phosphate. 2 ATP + L-Glutamine + HCO3- + H2O <=> 2 ADP + Orthophosphate + L-Glutamate + Carbamoyl phosphate (R00575, EC 6.3.5.5). Catalysed by carbamoyl-phosphate synthase large subunit: carB (LVW35_24495); carbamoyl-phosphate synthase small subunit: carA (LVW35_24500).
* N-(L-Arginino)succinate <=> L-Arginine. N-(L-Arginino)succinate <=> Fumarate + L-Arginine (R01086, EC 4.3.2.1). Catalysed by argininosuccinate lyase: argH (LVW35_27745).
* Chorismate <=> Anthranilate. Chorismate + Ammonia <=> Anthranilate + Pyruvate + H2O (R00985, EC 4.1.3.27). Catalysed by anthranilate synthase component I: trpE (LVW35_25915).
* Chorismate <=> Anthranilate. Chorismate + L-Glutamine <=> Anthranilate + Pyruvate + L-Glutamate (R00986, EC 4.1.3.27). Catalysed by anthranilate synthase component I: trpE.
* (R)-Pantoate + beta-Alanine <=> Pantothenate. ATP + (R)-Pantoate + beta-Alanine <=> AMP + Diphosphate + Pantothenate (R02473, EC 6.3.2.1). Catalysed by pantoate--beta-alanine ligase: panC (LVW35_24370).
* L-Homoserine <=> O-Phospho-L-homoserine. ATP + L-Homoserine <=> ADP + O-Phospho-L-homoserine (R01771, EC 2.7.1.39). Catalysed by phosphoserine / homoserine phosphotransferase: thrH (LVW35_21510).
* dTDP-glucose <=> dTDP-4-oxo-6-deoxy-D-glucose. dTDP-glucose <=> dTDP-4-oxo-6-deoxy-D-glucose + H2O (R06513, EC 4.2.1.46). Catalysed by dTDP-glucose 4,6-dehydratase: rfbB (LVW35_01315).
* Chorismate <=> Prephenate (R01715, EC 5.4.99.5). Catalysed by chorismate mutase / prephenate dehydratase: pheA (LVW35_07960).
* Prephenate <=> Phenylpyruvate. Prephenate <=> Phenylpyruvate + H2O + CO2 (R01373, EC 4.2.1.51). Catalysed by chorismate mutase / prephenate dehydratase: pheA.
* Phenylpyruvate <=> L-Phenylalanine. L-Phenylalanine + 2-Oxoglutarate <=> Phenylpyruvate + L-Glutamate (R00694, EC 2.6.1.9). Catalysed by histidinol-phosphate aminotransferase: hisC.
* alpha-Isopropylmalate <=> 2-Isopropylmaleate. alpha-Isopropylmalate <=> 2-Isopropylmaleate + H2O (R03968, EC 4.2.1.33). Catalysed by 3-isopropylmalate/(R)-2-methylmalate dehydratase small subunit: leuD (LVW35_19040).
* (2R,3S)-3-Isopropylmalate <=> 2-Isopropylmaleate. (2R,3S)-3-Isopropylmalate <=> 2-Isopropylmaleate + H2O (R04001, EC 4.2.1.33). Catalysed by 3-isopropylmalate/(R)-2-methylmalate dehydratase small subunit: leuD.
* (2R,3S)-3-Isopropylmalate <=> (2S)-2-Isopropyl-3-oxosuccinate. (2R,3S)-3-Isopropylmalate + NAD+ <=> (2S)-2-Isopropyl-3-oxosuccinate + NADH + H+ (R04426, EC 1.1.1.85). Catalysed by 3-isopropylmalate dehydrogenase: leuB (LVW35_19030).
* L-Arogenate <=> L-Phenylalanine. L-Arogenate <=> L-Phenylalanine + H2O + CO2 (R00691, EC 4.2.1.51). Catalysed by chorismate mutase / prephenate dehydratase: pheA.
* L-Glutamate + L-Cysteine => gamma-L-Glutamyl-L-cysteine. ATP + L-Glutamate + L-Cysteine <=> ADP + Orthophosphate + gamma-L-Glutamyl-L-cysteine (R00894, EC 6.3.2.2). Catalysed by glutamate---cysteine ligase: gshA (LVW35_01150).
* Acetyl-CoA <=> Malonyl-CoA. ATP + Acetyl-CoA + HCO3- <=> ADP + Orthophosphate + Malonyl-CoA (R00742, EC 6.4.1.2). Catalysed by acetyl-CoA carboxylase, biotin carboxylase subunit: accC (LVW35_02995); acetyl-CoA carboxylase carboxyl transferase subunit beta: accD (LVW35_19000).
* Propanoyl-CoA + Acetyl-CoA <=> 2-Methylacetoacetyl-CoA. Propanoyl-CoA + Acetyl-CoA <=> CoA + 2-Methylacetoacetyl-CoA (R00927, EC 2.3.1.16). Catalysed by acetyl-CoA acyltransferase: LVW35_19840.
* 4-Hydroxybenzoyl-CoA <=> 4-Hydroxybenzoate. 4-Hydroxybenzoyl-CoA + H2O <=> 4-Hydroxybenzoate + CoA (R01301, EC 3.1.2.23). Catalysed by 4-hydroxybenzoyl-CoA thioesterase: ybgC (LVW35_22880).
* Pyruvate <=> Phosphoenolpyruvate. ATP + Pyruvate <=> ADP + Phosphoenolpyruvate (R00200, EC 2.7.1.40). Catalysed by pyruvate kinase: pyk (LVW35_08625), pyk (LVW35_23060).
* Pyruvate <=> Acetyl-CoA. Pyruvate + CoA + NAD+ <=> Acetyl-CoA + CO2 + NADH + H+ (R00209, EC 1.2.1.104). Catalysed by pyruvate dehydrogenase E1 component: aceE (LVW35_02230), aceE (LVW35_17580); dihydrolipoyl dehydrogenase: lpdA; pyruvate dehydrogenase E2 component (dihydrolipoyllysine-residue acetyltransferase): aceF (LVW35_02225).
* 4-Coumarate <=> 4-Hydroxystyrene. 4-Coumarate <=> 4-Hydroxystyrene + CO2 (R02952, EC 4.1.1.102). Catalysed by flavin prenyltransferase: ubiX.
* L-Tyrosine <=> 3-(4-Hydroxyphenyl)pyruvate. L-Tyrosine + 2-Oxoglutarate <=> 3-(4-Hydroxyphenyl)pyruvate + L-Glutamate (R00734, EC 2.6.1.9). Catalysed by histidinol-phosphate aminotransferase: hisC.
* Menaquinone <=> Menaquinol. Menaquinone + H+ + NADH <=> Menaquinol + NAD+ (R02964, EC 1.6.5.2). Catalysed by NAD(P)H dehydrogenase (quinone): wrbA (LVW35_16565).
* Phylloquinol <=> Phylloquinone. Phylloquinone + NADH + H+ <=> Phylloquinol + NAD+ (R03816, EC 1.6.5.2). Catalysed by NAD(P)H dehydrogenase (quinone): wrbA.
* 2-Oxoglutarate <=> Succinyl-CoA. 2-Oxoglutarate + CoA + NAD+ <=> Succinyl-CoA + CO2 + NADH + H+ (R08549, EC 1.2.1.105). Catalysed by dihydrolipoyl dehydrogenase: lpdA; 2-oxoglutarate dehydrogenase E2 component (dihydrolipoamide succinyltransferase): odhB (LVW35_08740).
* L-Glutamate <=> 2-Oxoglutarate. 2 L-Glutamate + NADP+ <=> L-Glutamine + 2-Oxoglutarate + NADPH + H+ (R00114, EC 1.4.1.13). Catalysed by glutamate synthase (NADPH) large chain: gltB (LVW35_02000).
* L-Glutamate <=> L-Glutamyl 5-phosphate. ATP + L-Glutamate <=> ADP + L-Glutamyl 5-phosphate (R00239, EC 2.7.2.11). Catalysed by glutamate 5-kinase: proB (LVW35_23995).
* L-Glutamate <=> N-Acetyl-L-glutamate. Acetyl-CoA + L-Glutamate <=> CoA + N-Acetyl-L-glutamate (R00259, EC 2.3.1.1). Catalysed by amino-acid N-acetyltransferase: argA (LVW35_27415).
* N-Acetyl-L-glutamate <=> N-Acetyl-L-glutamate 5-phosphate. ATP + N-Acetyl-L-glutamate <=> ADP + N-Acetyl-L-glutamate 5-phosphate (R02649, EC 2.7.2.8). Catalysed by acetylglutamate kinase: argB (LVW35_28130).
* Uroporphyrinogen I <=> Coproporphyrinogen I. Uroporphyrinogen I <=> Coproporphyrinogen I + 4 CO2 (R04972, EC 4.1.1.37). Catalysed by uroporphyrinogen decarboxylase: hemE.
* Heme <=> Heme O. Heme + H2O + trans,trans-Farnesyl diphosphate <=> Heme O + Diphosphate (R07411, EC 2.5.1.141). Catalysed by heme o synthase: cyoE (LVW35_00325), cyoE (LVW35_23830).
* L-Serine <=> Pyruvate. L-Serine <=> Pyruvate + Ammonia (R00220, EC 4.3.1.19). Catalysed by threonine dehydratase: ilvA (LVW35_27225).
* L-Serine <=> O-Phospho-L-serine. O-Phospho-L-serine + H2O <=> L-Serine + Orthophosphate (R00582, EC 3.1.3.3). Catalysed by phosphoserine phosphatase: serB (LVW35_02450); phosphoserine / homoserine phosphotransferase: thrH.
* O-Phospho-L-serine <=> 3-Phosphonooxypyruvate. O-Phospho-L-serine + 2-Oxoglutarate <=> 3-Phosphonooxypyruvate + L-Glutamate (R04173, EC 2.6.1.52). Catalysed by phosphoserine aminotransferase: serC (LVW35_07955).
* Ammonia <=> L-Glutamine. L-Glutamine + H2O <=> L-Glutamate + Ammonia (R00256, EC 3.5.1.2, 6.3.5.5). Catalysed by glutaminase: glsB (LVW35_16195); carbamoyl-phosphate synthase large subunit: carB; carbamoyl-phosphate synthase small subunit: carA.
* L-Proline <=> (S)-1-Pyrroline-5-carboxylate. L-Proline + Quinone <=> (S)-1-Pyrroline-5-carboxylate + Hydroquinone (R01253, EC 1.5.5.2). Catalysed by RHH-type transcriptional regulator, proline utilization regulon repressor / proline dehydrogenase / delta 1-pyrroline-5-carboxylate dehydrogenase: putA (LVW35_02190).
* CDP-diacylglycerol <=> Phosphatidylserine. CDP-diacylglycerol + L-Serine <=> CMP + Phosphatidylserine (R01800, EC 2.7.8.8). Catalysed by CDP-diacylglycerol---serine O-phosphatidyltransferase: pssA (LVW35_15535).
* Phosphatidylserine <=> Phosphatidylethanolamine. Phosphatidylserine <=> Phosphatidylethanolamine + CO2 (R02055, EC 4.1.1.65). Catalysed by phosphatidylserine decarboxylase: asd (LVW35_02455).
* ADP <=> ATP. ATP + NDP <=> ADP + Nucleoside triphosphate (R00331, EC 2.7.4.6). Catalysed by nucleoside-diphosphate kinase: ndk (LVW35_23605).
* N-Acetyl-L-glutamate 5-semialdehyde <=> N-Acetyl-L-glutamate 5-phosphate. N-Acetyl-L-glutamate 5-semialdehyde + Orthophosphate + NADP+ <=> N-Acetyl-L-glutamate 5-phosphate + NADPH + H+ (R03443, EC 1.2.1.38). Catalysed by N-acetyl-gamma-glutamyl-phosphate reductase: argC (LVW35_25850).
* sn-Glycerol 3-phosphate <=> Glycerone phosphate. sn-Glycerol 3-phosphate + FAD <=> Glycerone phosphate + FADH2 (R00848, EC 1.1.5.3). Catalysed by glycerol-3-phosphate dehydrogenase: glpD (LVW35_05580).
* sn-Glycerol 3-phosphate <=> 1-Acyl-sn-glycerol 3-phosphate. sn-Glycerol 3-phosphate + Acyl-CoA <=> 1-Acyl-sn-glycerol 3-phosphate + CoA (R00851, EC 2.3.1.15). Catalysed by glycerol-3-phosphate O-acyltransferase: plsB (LVW35_06070).
* 2-Polyprenyl-6-methoxyphenol <=> 2-Polyprenyl-6-methoxy-1,4-benzoquinone. 2-Polyprenyl-6-methoxyphenol + Oxygen <=> 2-Polyprenyl-6-methoxy-1,4-benzoquinone + H2O (R08773, EC 1.14.13.-). Catalysed by 2-octaprenyl-6-methoxyphenol hydroxylase: ubiH.
* D-Glyceraldehyde 3-phosphate <=> Glycerone phosphate (R01015, EC 5.3.1.1). Catalysed by triosephosphate isomerase (TIM): tpiA (LVW35_24455).
* D-Glyceraldehyde 3-phosphate <=> 3-Phospho-D-glyceroyl phosphate. D-Glyceraldehyde 3-phosphate + Orthophosphate + NAD+ <=> 3-Phospho-D-glyceroyl phosphate + NADH + H+ (R01061, EC 1.2.1.12). Catalysed by glyceraldehyde 3-phosphate dehydrogenase (phosphorylating): gap (LVW35_23135).
* D-Ribose 5-phosphate <=> D-Ribulose 5-phosphate (R01056, EC 5.3.1.6). Catalysed by ribose 5-phosphate isomerase A: rpiA (LVW35_27230).
* 2-Oxoadipate <=> Glutaryl-CoA. 2-Oxoadipate + CoA + NAD+ <=> Glutaryl-CoA + CO2 + NADH + H+ (R01933, EC 1.2.1.-). Catalysed by dihydrolipoyl dehydrogenase: lpdA; 2-oxoglutarate dehydrogenase E2 component (dihydrolipoamide succinyltransferase): odhB.
* L-Arginine <=> L-Citrulline. L-Arginine + H2O <=> L-Citrulline + Ammonia (R00552, EC 3.5.3.6). Catalysed by arginine deiminase: arcA (LVW35_22770).
* Agmatine <=> N-Carbamoylputrescine. Agmatine + H2O <=> N-Carbamoylputrescine + Ammonia (R01416, EC 3.5.3.12). Catalysed by agmatine deiminase: aguA (LVW35_01325).
* D-Glucose 1-phosphate <=> alpha-D-Glucose 6-phosphate (R00959, EC 5.4.2.2). Catalysed by phosphoglucomutase: pgm (LVW35_15155).
* beta-D-Glucose 6-phosphate <=> D-Glucono-1,5-lactone 6-phosphate. beta-D-Glucose 6-phosphate + NADP+ <=> D-Glucono-1,5-lactone 6-phosphate + NADPH + H+ (R02736, EC 1.1.1.363, 1.1.1.49). Catalysed by glucose-6-phosphate 1-dehydrogenase: zwf (LVW35_12120), zwf (LVW35_22555).
* D-Glucono-1,5-lactone 6-phosphate <=> 6-Phospho-D-gluconate. D-Glucono-1,5-lactone 6-phosphate + H2O <=> 6-Phospho-D-gluconate (R02035, EC 3.1.1.31). Catalysed by 6-phosphogluconolactonase: pgl (LVW35_22550).
* 6-Phospho-D-gluconate <=> D-Ribulose 5-phosphate. 6-Phospho-D-gluconate + NADP+ <=> D-Ribulose 5-phosphate + CO2 + NADPH + H+ (R01528, EC 1.1.1.44). Catalysed by 6-phosphogluconate dehydrogenase: gnd (LVW35_12115).
* 6-Phospho-D-gluconate <=> D-Ribulose 5-phosphate. 6-Phospho-D-gluconate + NAD+ <=> D-Ribulose 5-phosphate + CO2 + NADH + H+ (R10221, EC 1.1.1.343). Catalysed by 6-phosphogluconate dehydrogenase: gnd.
* beta-D-Glucose 6-phosphate <=> D-Glucono-1,5-lactone 6-phosphate. beta-D-Glucose 6-phosphate + NAD+ <=> D-Glucono-1,5-lactone 6-phosphate + NADH + H+ (R10907, EC 1.1.1.363). Catalysed by glucose-6-phosphate 1-dehydrogenase: zwf.
* D-Glucose 1-phosphate <=> D-Glucose 6-phosphate (R08639, EC 5.4.2.2). Catalysed by phosphoglucomutase: pgm.
* 1D-myo-Inositol 3-phosphate <=> myo-Inositol. 1D-myo-Inositol 3-phosphate + H2O <=> myo-Inositol + Orthophosphate (R01187, EC 3.1.3.25). Catalysed by myo-inositol-1(or 4)-monophosphatase: suhB (LVW35_23660).
* Starch <=> D-Glucose 1-phosphate. Starch + Orthophosphate <=> Amylose + D-Glucose 1-phosphate (R02111, EC 2.4.1.1). Catalysed by 4-alpha-glucanotransferase: malQ (LVW35_13695).
* Succinate <=> Succinyl-CoA. ATP + Succinate + CoA <=> ADP + Orthophosphate + Succinyl-CoA (R00405, EC 6.2.1.5). Catalysed by succinyl-CoA synthetase alpha subunit: sucD (LVW35_08755); succinyl-CoA synthetase beta subunit: sucC (LVW35_08750).
* L-Threonine <=> 2-Oxobutanoate. L-Threonine <=> 2-Oxobutanoate + Ammonia (R00996, EC 4.3.1.19). Catalysed by threonine dehydratase: ilvA.
* IMP <=> 1-(5'-Phosphoribosyl)-5-formamido-4-imidazolecarboxamide. IMP + H2O <=> 1-(5'-Phosphoribosyl)-5-formamido-4-imidazolecarboxamide (R01127, EC 3.5.4.10). Catalysed by phosphoribosylaminoimidazolecarboxamide formyltransferase / IMP cyclohydrolase: purH (LVW35_02970).
* Xanthosine 5'-phosphate <=> Xanthosine. Xanthosine 5'-phosphate + H2O <=> Xanthosine + Orthophosphate (R02719, EC 3.1.3.5). Catalysed by 5'/3'-nucleotidase: surE (LVW35_06285).
* Sulfate <=> Adenylyl sulfate. ATP + Sulfate <=> Diphosphate + Adenylyl sulfate (R00529, EC 2.7.7.4). Catalysed by bifunctional enzyme CysN/CysC: cysN (LVW35_03725); sulfate adenylyltransferase subunit 2: cysD (LVW35_03720).
* 5-Phosphoribosylamine <=> 5-Phospho-alpha-D-ribose 1-diphosphate. 5-Phosphoribosylamine + Diphosphate + L-Glutamate <=> L-Glutamine + 5-Phospho-alpha-D-ribose 1-diphosphate + H2O (R01072, EC 2.4.2.14). Catalysed by amidophosphoribosyltransferase: purF (LVW35_18980).
* Butanoyl-CoA <=> Crotonoyl-CoA. Butanoyl-CoA + FAD <=> FADH2 + Crotonoyl-CoA (R01175, EC 1.3.8.1). Catalysed by butyryl-CoA dehydrogenase: LVW35_14430.
* (S)-3-Hydroxybutanoyl-CoA <=> Acetoacetyl-CoA. (S)-3-Hydroxybutanoyl-CoA + NAD+ <=> Acetoacetyl-CoA + NADH + H+ (R01975, EC 1.1.1.35). Catalysed by 3-hydroxyacyl-CoA dehydrogenase / enoyl-CoA hydratase / 3-hydroxybutyryl-CoA epimerase / enoyl-CoA isomerase: fadB (LVW35_07585).
* (S)-3-Hydroxybutanoyl-CoA <=> Crotonoyl-CoA. (S)-3-Hydroxybutanoyl-CoA <=> Crotonoyl-CoA + H2O (R03026, EC 4.2.1.17). Catalysed by 3-hydroxyacyl-CoA dehydrogenase / enoyl-CoA hydratase / 3-hydroxybutyryl-CoA epimerase / enoyl-CoA isomerase: fadB.
* (S)-2-Methylbutanoyl-CoA <=> 2-Methylbut-2-enoyl-CoA. (S)-2-Methylbutanoyl-CoA + Acceptor <=> 2-Methylbut-2-enoyl-CoA + Reduced acceptor (R03172, EC 1.3.8.1). Catalysed by butyryl-CoA dehydrogenase: LVW35_14430.
* 5'-Phosphoribosyl-N-formylglycinamide <=> 2-(Formamido)-N1-(5'-phosphoribosyl)acetamidine. ATP + 5'-Phosphoribosyl-N-formylglycinamide + L-Glutamine + H2O <=> ADP + Orthophosphate + 2-(Formamido)-N1-(5'-phosphoribosyl)acetamidine + L-Glutamate (R04463, EC 6.3.5.3). Catalysed by phosphoribosylformylglycinamidine synthase: purL (LVW35_23465).
* 2-(Formamido)-N1-(5'-phosphoribosyl)acetamidine <=> Aminoimidazole ribotide. ATP + 2-(Formamido)-N1-(5'-phosphoribosyl)acetamidine <=> ADP + Orthophosphate + Aminoimidazole ribotide (R04208, EC 6.3.3.1). Catalysed by phosphoribosylformylglycinamidine cyclo-ligase: purM (LVW35_20745).
* 1-(5'-Phosphoribosyl)-5-amino-4-(N-succinocarboxamide)-imidazole <=> 1-(5'-Phosphoribosyl)-5-amino-4-imidazolecarboxamide. 1-(5'-Phosphoribosyl)-5-amino-4-(N-succinocarboxamide)-imidazole <=> Fumarate + 1-(5'-Phosphoribosyl)-5-amino-4-imidazolecarboxamide (R04559, EC 4.3.2.2). Catalysed by adenylosuccinate lyase: purB (LVW35_16720).
* 1-(5'-Phosphoribosyl)-5-amino-4-imidazolecarboxamide <=> 1-(5'-Phosphoribosyl)-5-formamido-4-imidazolecarboxamide. 10-Formyltetrahydrofolate + 1-(5'-Phosphoribosyl)-5-amino-4-imidazolecarboxamide <=> Tetrahydrofolate + 1-(5'-Phosphoribosyl)-5-formamido-4-imidazolecarboxamide (R04560, EC 2.1.2.3). Catalysed by phosphoribosylaminoimidazolecarboxamide formyltransferase / IMP cyclohydrolase: purH.
* (2S,3S)-3-Hydroxy-2-methylbutanoyl-CoA <=> 2-Methylacetoacetyl-CoA. (2S,3S)-3-Hydroxy-2-methylbutanoyl-CoA + NAD+ <=> 2-Methylacetoacetyl-CoA + NADH + H+ (R04203, EC 1.1.1.35). Catalysed by 3-hydroxyacyl-CoA dehydrogenase / enoyl-CoA hydratase / 3-hydroxybutyryl-CoA epimerase / enoyl-CoA isomerase: fadB.
* (2S,3S)-3-Hydroxy-2-methylbutanoyl-CoA <=> 2-Methylbut-2-enoyl-CoA. (2S,3S)-3-Hydroxy-2-methylbutanoyl-CoA <=> 2-Methylbut-2-enoyl-CoA + H2O (R04204, EC 4.2.1.17). Catalysed by 3-hydroxyacyl-CoA dehydrogenase / enoyl-CoA hydratase / 3-hydroxybutyryl-CoA epimerase / enoyl-CoA isomerase: fadB.
* 2-Octaprenyl-3-methyl-5-hydroxy-6-methoxy-1,4-benzoquinone <=> Ubiquinone-8. 2-Octaprenyl-3-methyl-5-hydroxy-6-methoxy-1,4-benzoquinone + S-Adenosyl-L-methionine <=> Ubiquinone-8 + S-Adenosyl-L-homocysteine (R05614, EC 2.1.1.64). Catalysed by 2-polyprenyl-6-hydroxyphenyl methylase / 3-demethylubiquinone-9 3-methyltransferase: ubiG.
* Enzyme N6-(dihydrolipoyl)lysine + NAD+ <=> Enzyme N6-(lipoyl)lysine + NADH + H+ (R07618, EC 1.8.1.4). Catalysed by dihydrolipoyl dehydrogenase: lpdA.

Modules complete in this genome
* Histidine biosynthesis, PRPP => histidine (M00026)
